# Cardiolipin Biosynthesis CL(22:5(4Z,7Z,10Z,13Z,16Z)/20:4(5Z,8Z,11Z,14Z)/22:5(7Z,10Z,13Z,16Z,19Z)/22:5(4Z,7Z,10Z,13Z,16Z)) (SMP0095436, PW096457)

Organism: Rattus norvegicus
Category: Metabolic

## Summary
Cardiolipin (CL) is an important component of the inner mitochondrial membrane where it constitutes about 20% of the total lipid composition. It is essential for the optimal function of numerous enzymes that are involved in mitochondrial energy metabolism (Wikipedia). Cardiolipin biosynthesis occurs mainly in the mitochondria, but there also exists an alternative synthesis route for CDP-diacylglycerol that takes place in the endoplasmic reticulum. This second route may supplement this pathway. All membrane-localized enzymes are coloured dark green in the image. First, dihydroxyacetone phosphate (or glycerone phosphate) from glycolysis is used by the cytosolic enzyme glycerol-3-phosphate dehydrogenase [NAD(+)] to synthesize sn-glycerol 3-phosphate. Second, the mitochondrial outer membrane enzyme glycerol-3-phosphate acyltransferase esterifies an acyl-group to the sn-1 position of sn-glycerol 3-phosphate to form 1-acyl-sn-glycerol 3-phosphate (lysophosphatidic acid or LPA). Third, the enzyme 1-acyl-sn-glycerol-3-phosphate acyltransferase converts LPA into phosphatidic acid (PA or 1,2-diacyl-sn-glycerol 3-phosphate) by esterifying an acyl-group to the sn-2 position of the glycerol backbone. PA is then transferred to the inner mitochondrial membrane to continue cardiolipin synthesis. Fourth, magnesium-dependent phosphatidate cytidylyltransferase catalyzes the conversion of PA into CDP-diacylglycerol. Fifth, CDP-diacylglycerol--glycerol-3-phosphate 3-phosphatidyltransferase synthesizes phosphatidylglycerophosphate (PGP). Sixth, phosphatidylglycerophosphatase and protein-tyrosine phosphatase dephosphorylates PGP to form phosphatidylglycerol (PG). Last, cardiolipin synthase catalyzes the synthesis of cardiolipin by transferring a phosphatidyl group from a second CDP-diacylglycerol to PG. It requires a divalent metal cation cofactor.

## Reactions
1. NADH + Dihydroxyacetone phosphate + Hydrogen Ion => NAD + Glycerol 3-phosphate; enzyme: Glycerol-3-phosphate dehydrogenase [NAD(+)], cytoplasmic (Gpd1l)
2. Osbondoyl-CoA + Glycerol 3-phosphate => Coenzyme A + LPA(22:5(4Z,7Z,10Z,13Z,16Z)/0:0); enzyme: Glycerol-3-phosphate acyltransferase 2, mitochondrial (Gpat2)
3. Arachidonyl-CoA + LPA(22:5(4Z,7Z,10Z,13Z,16Z)/0:0) => Coenzyme A + PA(22:5(4Z,7Z,10Z,13Z,16Z)/20:4(5Z,8Z,11Z,14Z)); enzyme: 1-acylglycerol-3-phosphate O-acyltransferase 1
4. Transport: PA(22:5(4Z,7Z,10Z,13Z,16Z)/20:4(5Z,8Z,11Z,14Z)) [Mitochondrial Outer Membrane] => PA(22:5(4Z,7Z,10Z,13Z,16Z)/20:4(5Z,8Z,11Z,14Z)) [Mitochondrial Inner Membrane]
5. Cytidine triphosphate + PA(22:5(4Z,7Z,10Z,13Z,16Z)/20:4(5Z,8Z,11Z,14Z)) => CDP-DG(22:5(4Z,7Z,10Z,13Z,16Z)/20:4(5Z,8Z,11Z,14Z)) + Pyrophosphate; enzyme: Phosphatidate cytidylyltransferase (Cds2); EC 2.7.7.41
6. CDP-DG(22:5(4Z,7Z,10Z,13Z,16Z)/20:4(5Z,8Z,11Z,14Z)) + Glycerol 3-phosphate => Cytidine monophosphate + PGP(22:5(4Z,7Z,10Z,13Z,16Z)/20:4(5Z,8Z,11Z,14Z)); enzyme: CDP-diacylglycerol--glycerol-3-phosphate 3-phosphatidyltransferase (Pgs1); EC 2.7.8.5
7. Water + PGP(22:5(4Z,7Z,10Z,13Z,16Z)/20:4(5Z,8Z,11Z,14Z)) => PG(22:5(4Z,7Z,10Z,13Z,16Z)/20:4(5Z,8Z,11Z,14Z)) + Phosphate; enzyme: Phosphatidylglycerophosphatase and protein-tyrosine phosphatase 1 (Ptpmt1)
8. CDP-DG(22:5(7Z,10Z,13Z,16Z,19Z)/22:5(4Z,7Z,10Z,13Z,16Z)) + PG(22:5(4Z,7Z,10Z,13Z,16Z)/20:4(5Z,8Z,11Z,14Z)) => Cytidine monophosphate + CL(22:5(4Z,7Z,10Z,13Z,16Z)/20:4(5Z,8Z,11Z,14Z)/22:5(7Z,10Z,13Z,16Z,19Z)/22:5(4Z,7Z,10Z,13Z,16Z)); enzyme: Cardiolipin synthase (CMP-forming) (Crls1)

## Linked pathways
Glycolysis via Dihydroxyacetone phosphate

## Proteins
Phosphatidate cytidylyltransferase (Cds2, G3V8W2); Phosphatidylglycerophosphatase and protein-tyrosine phosphatase 1 (Ptpmt1, G3V7B6); CDP-diacylglycerol--glycerol-3-phosphate 3-phosphatidyltransferase (Pgs1, D4A5W8); Cardiolipin synthase (CMP-forming) (Crls1, Q5U2V5); Glycerol-3-phosphate dehydrogenase [NAD(+)] (Gpd1l, D3ZAP9); Glycerol-3-phosphate acyltransferase 2, mitochondrial (Gpat2, D3ZI76); 1-acylglycerol-3-phosphate O-acyltransferase 1

## Metabolites
Arachidonyl-CoA; CDP-DG(22:5(4Z,7Z,10Z,13Z,16Z)/20:4(5Z,8Z,11Z,14Z)); CDP-DG(22:5(7Z,10Z,13Z,16Z,19Z)/22:5(4Z,7Z,10Z,13Z,16Z)); CL(22:5(4Z,7Z,10Z,13Z,16Z)/20:4(5Z,8Z,11Z,14Z)/22:5(7Z,10Z,13Z,16Z,19Z)/22:5(4Z,7Z,10Z,13Z,16Z)); Coenzyme A; Cytidine monophosphate; Cytidine triphosphate; Dihydroxyacetone phosphate; Glycerol 3-phosphate; Hydrogen Ion; LPA(22:5(4Z,7Z,10Z,13Z,16Z)/0:0); NAD; NADH; Osbondoyl-CoA; PA(22:5(4Z,7Z,10Z,13Z,16Z)/20:4(5Z,8Z,11Z,14Z)); PG(22:5(4Z,7Z,10Z,13Z,16Z)/20:4(5Z,8Z,11Z,14Z)); PGP(22:5(4Z,7Z,10Z,13Z,16Z)/20:4(5Z,8Z,11Z,14Z)); Phosphate; Pyrophosphate; Water